Lactobacillus helveticus strain AJT (Tjmoutinho/Lactobacillus): Sphingolipid metabolism
Organism: Lactobacillus helveticus
4 reactions and 3 genes.
The model file names no subsystems; reactions are grouped by the subsystem or pathway that their identifiers have in BiGG, VMH, KEGG or MetaCyc, so a group may be only a fragment of its pathway.

reaction | equation | compartment | EC | gene rule | PMID
beta-D-Galactosyl-1,4-beta-D-glucosylceramide galactohydrolase | H2O + LacCer <=> Galactose + Glucocerebroside | cytosol | 3.2.1.23 | 1587__SBML_DOT5SBML_DOT__peg_._341 | -
beta-D-Galactosyl-1,4-beta-D-glucosylceramide galactohydrolase | H2O + LacCer <=> beta D-Galactose + Glucocerebroside | cytosol | 3.2.1.23 | 1587__SBML_DOT5SBML_DOT__peg_._341 | -
Sphingomyelin cholinephosphohydrolase | H2O + Sphingomyelin <=> H+ + Ceramide + Phosphocholine | cytosol | 3.1.4.12 | 1587__SBML_DOT5SBML_DOT__peg_._914 | -
Acylneuraminyl hydrolase | Neu5Ac + Cerebroside <=> H2O + GM4 | cytosol | 3.2.1.18 | 1587__SBML_DOT5SBML_DOT__peg_._1028 | -